Microbial metabolism in diverse environments - Rhizobium leguminosarum bv. trifolii WSM1325 (part 1 of 2)
KEGG pathway rlg01120
Organism: Rhizobium leguminosarum bv. trifolii WSM1325 (Prokaryotes > Bacteria > Alphaproteobacteria > Rhizobium)
Derived from the reference map by orthology, which does not show that the pathway is active here.
Class: Pathway map

Pentose phosphate pathway (Pentose phosphate cycle) (module M00004, complete in this genome)
1) beta-D-Glucose 6-phosphate <=> D-Glucono-1,5-lactone 6-phosphate. beta-D-Glucose 6-phosphate + NADP+ <=> D-Glucono-1,5-lactone 6-phosphate + NADPH + H+ (R02736, EC 1.1.1.363, 1.1.1.49). Catalysed by glucose-6-phosphate 1-dehydrogenase: Rleg_0395, Rleg_0940. Alternatively: beta-D-Glucose 6-phosphate + NAD+ <=> D-Glucono-1,5-lactone 6-phosphate + NADH + H+ (R10907, EC 1.1.1.363). Catalysed by glucose-6-phosphate 1-dehydrogenase: Rleg_0395, Rleg_0940.
2) D-Glucono-1,5-lactone 6-phosphate <=> 6-Phospho-D-gluconate. D-Glucono-1,5-lactone 6-phosphate + H2O <=> 6-Phospho-D-gluconate (R02035, EC 3.1.1.31). Catalysed by 6-phosphogluconolactonase: Rleg_0394.
3) 6-Phospho-D-gluconate <=> D-Ribulose 5-phosphate. 6-Phospho-D-gluconate + NADP+ <=> D-Ribulose 5-phosphate + CO2 + NADPH + H+ (R01528, EC 1.1.1.44). Catalysed by 6-phosphogluconate dehydrogenase: Rleg_2349, Rleg_3524. Alternatively: 6-Phospho-D-gluconate + NAD+ <=> D-Ribulose 5-phosphate + CO2 + NADH + H+ (R10221, EC 1.1.1.343). Catalysed by 6-phosphogluconate dehydrogenase: Rleg_2349, Rleg_3524.
4) D-Ribulose 5-phosphate <=> D-Xylulose 5-phosphate (R01529, EC 5.1.3.1). Catalysed by ribulose-phosphate 3-epimerase: Rleg_2125, Rleg_5225.
5) From the product of step 3: D-Ribulose 5-phosphate <=> D-Ribose 5-phosphate. D-Ribose 5-phosphate <=> D-Ribulose 5-phosphate (R01056, EC 5.3.1.6). Catalysed by ribose 5-phosphate isomerase A: Rleg_2232; ribose 5-phosphate isomerase B: Rleg_2065.
6) D-Ribose 5-phosphate + D-Xylulose 5-phosphate <=> Sedoheptulose 7-phosphate + D-Glyceraldehyde 3-phosphate. Sedoheptulose 7-phosphate + D-Glyceraldehyde 3-phosphate <=> D-Ribose 5-phosphate + D-Xylulose 5-phosphate (R01641, EC 2.2.1.1). Catalysed by transketolase: Rleg_0444, Rleg_2254, Rleg_2255, Rleg_3532.
7) Sedoheptulose 7-phosphate + D-Glyceraldehyde 3-phosphate <=> D-Erythrose 4-phosphate + D-Fructose 6-phosphate (R08575, EC 2.2.1.2). Catalysed by transaldolase: Rleg_3736.
8) D-Erythrose 4-phosphate + D-Xylulose 5-phosphate <=> D-Fructose 6-phosphate + D-Glyceraldehyde 3-phosphate. D-Fructose 6-phosphate + D-Glyceraldehyde 3-phosphate <=> D-Erythrose 4-phosphate + D-Xylulose 5-phosphate (R01067, EC 2.2.1.1). Catalysed by transketolase: Rleg_0444, Rleg_2254, Rleg_2255, Rleg_3532.
9) D-Fructose 6-phosphate <=> alpha-D-Glucose 6-phosphate. alpha-D-Glucose 6-phosphate <=> D-Fructose 6-phosphate (R13199, EC 5.3.1.9). Catalysed by glucose-6-phosphate isomerase: Rleg_0143.
10) alpha-D-Glucose 6-phosphate <=> beta-D-Glucose 6-phosphate (R02739, EC 5.3.1.9). Catalysed by glucose-6-phosphate isomerase: Rleg_0143.

Nicotinate degradation, nicotinate => fumarate (module M00622, complete in this genome)
1) Nicotinate <=> 6-Hydroxynicotinate. Nicotinate + H2O + 2 Ferricytochrome <=> 6-Hydroxynicotinate + 2 Ferrocytochrome + 2 H+ (R09473, EC 1.17.2.1). Catalysed by nicotinate dehydrogenase subunit A: Rleg_6040; nicotinate dehydrogenase subunit B: Rleg_6039.
2) 6-Hydroxynicotinate <=> 2,5-Dihydroxypyridine. 6-Hydroxynicotinate + NADH + Oxygen + H+ <=> 2,5-Dihydroxypyridine + NAD+ + CO2 + H2O (R08764, EC 1.14.13.114). Catalysed by 6-hydroxynicotinate 3-monooxygenase: Rleg_5073, Rleg_6042.
3) 2,5-Dihydroxypyridine <=> N-Formylmaleamic acid. 2,5-Dihydroxypyridine + Oxygen <=> N-Formylmaleamic acid (R09125, EC 1.13.11.9). Catalysed by 2,5-dihydroxypyridine 5,6-dioxygenase: Rleg_6046.
4) N-Formylmaleamic acid <=> Maleamate. N-Formylmaleamic acid + H2O <=> Maleamate + Formate (R09126, EC 3.5.1.106). Catalysed by N-formylmaleamate deformylase: Rleg_6043.
5) Maleamate <=> Maleic acid. Maleic acid + Ammonia <=> Maleamate + H2O (R03540, EC 3.5.1.107). Catalysed by maleamate amidohydrolase: Rleg_6045.
6) Maleic acid <=> Fumarate (R01087, EC 5.2.1.1). Catalysed by maleate isomerase: Rleg_5239, Rleg_6044.

Entner-Doudoroff pathway, glucose-6P => glyceraldehyde-3P + pyruvate (module M00008, complete in this genome)
1) beta-D-Glucose 6-phosphate <=> D-Glucono-1,5-lactone 6-phosphate. Reaction R02736 (Rleg_0395, Rleg_0940), as in step 1 of module M00004.
2) D-Glucono-1,5-lactone 6-phosphate <=> 6-Phospho-D-gluconate. Reaction R02035 (Rleg_0394), as in step 2 of module M00004.
3) 6-Phospho-D-gluconate <=> 2-Dehydro-3-deoxy-6-phospho-D-gluconate. 6-Phospho-D-gluconate <=> 2-Dehydro-3-deoxy-6-phospho-D-gluconate + H2O (R02036, EC 4.2.1.12). Catalysed by phosphogluconate dehydratase: Rleg_0393.
4) 2-Dehydro-3-deoxy-6-phospho-D-gluconate <=> D-Glyceraldehyde 3-phosphate + Pyruvate (R05605, EC 4.1.2.14). Catalysed by 2-dehydro-3-deoxyphosphogluconate aldolase / (4S)-4-hydroxy-2-oxoglutarate aldolase: Rleg_3696.

Ectoine degradation, ectoine => aspartate (module M00919, complete in this genome)
1) Ectoine <=> N(alpha)-Acetyl-L-2,4-diaminobutyrate. Ectoine + H2O <=> N(alpha)-Acetyl-L-2,4-diaminobutyrate (R09800, EC 3.5.4.44). Catalysed by ectoine hydrolase: Rleg_5242.
2) N(alpha)-Acetyl-L-2,4-diaminobutyrate <=> L-2,4-Diaminobutanoate. N(alpha)-Acetyl-L-2,4-diaminobutyrate + H2O <=> L-2,4-Diaminobutanoate + Acetate (R09801, EC 3.5.1.125). Catalysed by N2-acetyl-L-2,4-diaminobutanoate deacetylase: Rleg_5243.
3) L-2,4-Diaminobutanoate <=> L-Aspartate 4-semialdehyde. L-Glutamate + L-Aspartate 4-semialdehyde <=> 2-Oxoglutarate + L-2,4-Diaminobutanoate (R06977, EC 2.6.1.76). Catalysed by L-2,4-diaminobutyrate transaminase: Rleg_5231.
4) L-Aspartate 4-semialdehyde <=> L-Aspartate. L-Aspartate 4-semialdehyde + NAD+ + H2O <=> L-Aspartate + NADH + H+ (R09805, EC 1.2.1.-). Catalysed by aspartate-semialdehyde dehydrogenase: Rleg_5232.

Assimilatory nitrate reduction, nitrate => ammonia (module M00531, complete in this genome)
1) Nitrate <=> Nitrite. Nitrite + Acceptor + H2O <=> Nitrate + Reduced acceptor (R00798, EC 1.7.99.-). Catalysed by assimilatory nitrate reductase catalytic subunit: Rleg_1627.
2) Nitrite <=> Ammonia. Ammonia + 3 NAD+ + 2 H2O <=> Nitrite + 3 NADH + 3 H+ (R00787, EC 1.7.1.4). Catalysed by nitrite reductase [NAD(P)H] small subunit: Rleg_1628; nitrite reductase [NAD(P)H] large subunit: Rleg_1629. Alternatively: Ammonia + 3 NADP+ + 2 H2O <=> Nitrite + 3 NADPH + 3 H+ (R00789, EC 1.7.1.4). Catalysed by nitrite reductase [NAD(P)H] small subunit: Rleg_1628; nitrite reductase [NAD(P)H] large subunit: Rleg_1629.

CAM (Crassulacean acid metabolism), light (module M00169, complete in this genome)
1) (S)-Malate <=> Pyruvate + CO2. (S)-Malate + NADP+ <=> Pyruvate + CO2 + NADPH + H+ (R00216, EC 1.1.1.40). Catalysed by malate dehydrogenase (oxaloacetate-decarboxylating)(NADP+): Rleg_0048, Rleg_2206.
2) Pyruvate <=> Phosphoenolpyruvate. ATP + Pyruvate + Orthophosphate <=> AMP + Phosphoenolpyruvate + Diphosphate (R00206, EC 2.7.9.1). Catalysed by pyruvate, orthophosphate dikinase: Rleg_0717.

Reductive pentose phosphate cycle (Calvin cycle) (module M00165, partly present)
1) CO2 + D-Ribulose 1,5-bisphosphate <=> 3-Phospho-D-glycerate. Reaction R00024. No gene is listed for this step.
2) 3-Phospho-D-glycerate <=> 3-Phospho-D-glyceroyl phosphate. ATP + 3-Phospho-D-glycerate <=> ADP + 3-Phospho-D-glyceroyl phosphate (R01512, EC 2.7.2.3). Catalysed by phosphoglycerate kinase: Rleg_3538.
3) 3-Phospho-D-glyceroyl phosphate <=> D-Glyceraldehyde 3-phosphate. D-Glyceraldehyde 3-phosphate + Orthophosphate + NAD+ <=> 3-Phospho-D-glyceroyl phosphate + NADH + H+ (R01061, EC 1.2.1.12). Catalysed by glyceraldehyde 3-phosphate dehydrogenase (phosphorylating): Rleg_3533.
4) D-Glyceraldehyde 3-phosphate <=> Glycerone phosphate (R01015, EC 5.3.1.1). Catalysed by triosephosphate isomerase (TIM): Rleg_2031.
5) D-Glyceraldehyde 3-phosphate + Glycerone phosphate <=> D-Fructose 1,6-bisphosphate. D-Fructose 1,6-bisphosphate <=> Glycerone phosphate + D-Glyceraldehyde 3-phosphate (R01068, EC 4.1.2.13). Catalysed by fructose-bisphosphate aldolase, class I: Rleg_3539; fructose-bisphosphate aldolase, class II: Rleg_5315; fructose-bisphosphate aldolase, class I: Rleg_0294, Rleg_5219.
6) D-Fructose 1,6-bisphosphate <=> D-Fructose 6-phosphate. Reaction R00762. No gene is listed for this step.
7) D-Fructose 6-phosphate + D-Glyceraldehyde 3-phosphate <=> D-Erythrose 4-phosphate + D-Xylulose 5-phosphate. Reaction R01067 (Rleg_0444, Rleg_2254, Rleg_2255, Rleg_3532), as in step 8 of module M00004.
8) D-Erythrose 4-phosphate + Glycerone phosphate <=> Sedoheptulose 1,7-bisphosphate. Sedoheptulose 1,7-bisphosphate <=> Glycerone phosphate + D-Erythrose 4-phosphate (R01829, EC 4.1.2.13). Catalysed by fructose-bisphosphate aldolase, class I: Rleg_3539; fructose-bisphosphate aldolase, class II: Rleg_5315; fructose-bisphosphate aldolase, class I: Rleg_0294, Rleg_5219.
9) From the product of step 7: D-Erythrose 4-phosphate + D-Fructose 6-phosphate <=> Sedoheptulose 7-phosphate + D-Glyceraldehyde 3-phosphate. Reaction R08575 (Rleg_3736), as in step 7 of module M00004.
10) From the product of step 8: Sedoheptulose 1,7-bisphosphate <=> Sedoheptulose 7-phosphate. Reaction R01845. No gene is listed for this step.
11) Sedoheptulose 7-phosphate + D-Glyceraldehyde 3-phosphate <=> D-Ribose 5-phosphate + D-Xylulose 5-phosphate. Reaction R01641 (Rleg_0444, Rleg_2254, Rleg_2255, Rleg_3532), as in step 6 of module M00004.
12) D-Ribose 5-phosphate <=> D-Ribulose 5-phosphate. Reaction R01056 (Rleg_2232, Rleg_2065), as in step 5 of module M00004.
13) From the product of step 11: D-Xylulose 5-phosphate <=> D-Ribulose 5-phosphate. Reaction R01529 (Rleg_2125, Rleg_5225), as in step 4 of module M00004.
14) D-Ribulose 5-phosphate <=> D-Ribulose 1,5-bisphosphate. Reaction R01523. No gene is listed for this step.

Reductive citrate cycle (Arnon-Buchanan cycle) (module M00173, partly present)
1) Acetyl-CoA <=> Pyruvate. Reaction R01196 or R10866. No gene is listed for this step.
2) Pyruvate <=> Phosphoenolpyruvate. Reaction R00206 (Rleg_0717), as in step 2 of module M00169.
3) Phosphoenolpyruvate <=> Oxaloacetate. Reaction R00345. No gene is listed for this step.
  Alternative to steps 2-3: Pyruvate <=> Oxaloacetate. ATP + Pyruvate + HCO3- <=> ADP + Orthophosphate + Oxaloacetate (R00344, EC 6.4.1.1). Catalysed by pyruvate carboxylase: Rleg_4167.
4) Oxaloacetate <=> (S)-Malate. (S)-Malate + NAD+ <=> Oxaloacetate + NADH + H+ (R00342, EC 1.1.1.37). Catalysed by malate dehydrogenase: Rleg_3974.
5) (S)-Malate <=> Fumarate. (S)-Malate <=> Fumarate + H2O (R01082, EC 4.2.1.2). Catalysed by fumarate hydratase, class I: Rleg_2239; fumarate hydratase, class II: Rleg_2237.
6) Fumarate <=> Succinate. Quinone + Succinate <=> Hydroquinone + Fumarate (R02164, EC 1.3.5.1). Catalysed by succinate dehydrogenase flavoprotein subunit: Rleg_3978; succinate dehydrogenase iron-sulfur subunit: Rleg_3977; succinate dehydrogenase cytochrome b subunit: Rleg_3980; succinate dehydrogenase membrane anchor subunit: Rleg_3979, Rleg_5819, Rleg_5889.
7) Succinate <=> Succinyl-CoA. ATP + Succinate + CoA <=> ADP + Orthophosphate + Succinyl-CoA (R00405, EC 6.2.1.5). Catalysed by succinyl-CoA synthetase alpha subunit: Rleg_3971; succinyl-CoA synthetase beta subunit: Rleg_3973.
8) Succinyl-CoA <=> 2-Oxoglutarate. Reaction R01197. No gene is listed for this step.
9) 2-Oxoglutarate <=> Isocitrate. Isocitrate + NADP+ <=> 2-Oxoglutarate + CO2 + NADPH + H+ (R00267, EC 1.1.1.42). Catalysed by isocitrate dehydrogenase: Rleg_2164.
10) Isocitrate <=> cis-Aconitate. Isocitrate <=> cis-Aconitate + H2O (R01900, EC 4.2.1.3). Catalysed by aconitate hydratase: Rleg_4061.
11) cis-Aconitate <=> Citrate. Citrate <=> cis-Aconitate + H2O (R01325, EC 4.2.1.3). Catalysed by aconitate hydratase: Rleg_4061.
12) Citrate <=> (3S)-Citryl-CoA. Reaction R01322. No gene is listed for this step.
13) (3S)-Citryl-CoA <=> Oxaloacetate + Acetyl-CoA. Reaction R00354. No gene is listed for this step.

Ectoine biosynthesis, aspartate => ectoine (module M00033, partly present)
1) L-Aspartate <=> 4-Phospho-L-aspartate. ATP + L-Aspartate <=> ADP + 4-Phospho-L-aspartate (R00480, EC 2.7.2.4). Catalysed by aspartate kinase: Rleg_3818.
2) 4-Phospho-L-aspartate <=> L-Aspartate 4-semialdehyde. L-Aspartate 4-semialdehyde + Orthophosphate + NADP+ <=> 4-Phospho-L-aspartate + NADPH + H+ (R02291, EC 1.2.1.11). Catalysed by aspartate-semialdehyde dehydrogenase: Rleg_4232.
3) L-Aspartate 4-semialdehyde <=> L-2,4-Diaminobutanoate. Reaction R06977 (Rleg_5231), as in step 3 of module M00919.
4) L-2,4-Diaminobutanoate <=> N(gamma)-Acetyldiaminobutyrate. Reaction R06978. No gene is listed for this step.
5) N(gamma)-Acetyldiaminobutyrate <=> Ectoine. N(gamma)-Acetyldiaminobutyrate <=> H2O + Ectoine (R06979, EC 4.2.1.108). Catalysed by L-ectoine synthase: Rleg_2638.

Galacturonate degradation, bacteria, galacturonate => pyruvate + glyceraldehyde-3P (module M00631, partly present)
1) D-Galacturonate <=> D-Tagaturonate (R01983, EC 5.3.1.12). Catalysed by glucuronate isomerase: Rleg_4353.
2) D-Tagaturonate <=> D-Altronate. Reaction R02555. No gene is listed for this step.
3) D-Altronate <=> 2-Dehydro-3-deoxy-D-gluconate. Reaction R01540. No gene is listed for this step.
4) 2-Dehydro-3-deoxy-D-gluconate <=> 2-Dehydro-3-deoxy-6-phospho-D-gluconate. ATP + 2-Dehydro-3-deoxy-D-gluconate <=> ADP + 2-Dehydro-3-deoxy-6-phospho-D-gluconate (R01541, EC 2.7.1.45). Catalysed by 2-dehydro-3-deoxygluconokinase: Rleg_3109.
5) 2-Dehydro-3-deoxy-6-phospho-D-gluconate <=> Pyruvate + D-Glyceraldehyde 3-phosphate. Reaction R05605 (Rleg_3696), as in step 4 of module M00008.

Further reactions
  Acetyl-CoA <=> Malonyl-CoA. ATP + Acetyl-CoA + HCO3- <=> ADP + Orthophosphate + Malonyl-CoA (R00742, EC 6.4.1.2). Catalysed by acetyl-CoA carboxylase, biotin carboxylase subunit: Rleg_1730, Rleg_6363; acetyl-CoA carboxylase carboxyl transferase subunit alpha: Rleg_3892; acetyl-CoA carboxylase carboxyl transferase subunit beta: Rleg_4283; acetyl-CoA carboxylase biotin carboxyl carrier protein: Rleg_1731, Rleg_6362.
  3-Hydroxypropionyl-CoA <=> Propenoyl-CoA. 3-Hydroxypropionyl-CoA <=> Propenoyl-CoA + H2O (R03045, EC 4.2.1.17). Catalysed by enoyl-CoA hydratase: Rleg_4640; 3-hydroxyacyl-CoA dehydrogenase / enoyl-CoA hydratase / 3-hydroxybutyryl-CoA epimerase: Rleg_0244.
  Propanoyl-CoA <=> (S)-Methylmalonyl-CoA. ATP + Propanoyl-CoA + HCO3- <=> ADP + Orthophosphate + (S)-Methylmalonyl-CoA (R01859, EC 6.4.1.3). Catalysed by propionyl-CoA carboxylase alpha subunit: Rleg_2077; propionyl-CoA carboxylase beta subunit: Rleg_2082.
  (S)-Methylmalonyl-CoA <=> (R)-Methylmalonyl-CoA. (R)-Methylmalonyl-CoA <=> (S)-Methylmalonyl-CoA (R02765, EC 5.1.99.1). Catalysed by methylmalonyl-CoA/ethylmalonyl-CoA epimerase: Rleg_1369.
  (R)-Methylmalonyl-CoA <=> Succinyl-CoA (R00833, EC 5.4.99.2). Catalysed by methylmalonyl-CoA mutase: Rleg_6098.
  Crotonoyl-CoA <=> (S)-3-Hydroxybutanoyl-CoA. (S)-3-Hydroxybutanoyl-CoA <=> Crotonoyl-CoA + H2O (R03026, EC 4.2.1.17). Catalysed by enoyl-CoA hydratase: Rleg_4640; 3-hydroxyacyl-CoA dehydrogenase / enoyl-CoA hydratase / 3-hydroxybutyryl-CoA epimerase: Rleg_0244.
  (S)-3-Hydroxybutanoyl-CoA <=> Acetoacetyl-CoA. (S)-3-Hydroxybutanoyl-CoA + NAD+ <=> Acetoacetyl-CoA + NADH + H+ (R01975, EC 1.1.1.35). Catalysed by 3-hydroxyacyl-CoA dehydrogenase / enoyl-CoA hydratase / 3-hydroxybutyryl-CoA epimerase: Rleg_0244.
  Acetoacetyl-CoA <=> Acetyl-CoA. 2 Acetyl-CoA <=> CoA + Acetoacetyl-CoA (R00238, EC 2.3.1.9). Catalysed by acetyl-CoA C-acetyltransferase: Rleg_0242, Rleg_4150, Rleg_4736, Rleg_6505.
  Catechol <=> 2-Hydroxymuconate semialdehyde. Catechol + Oxygen <=> 2-Hydroxymuconate semialdehyde (R00816, EC 1.13.11.2). Catalysed by catechol 2,3-dioxygenase: Rleg_5525; catechol 2,3-dioxygenase: Rleg_0993.
  2-Hydroxymuconate <=> gamma-Oxalocrotonate (R03966, EC 5.3.2.6). Catalysed by 4-oxalocrotonate tautomerase: Rleg_6827.
  4-Methylcatechol <=> 2-Hydroxy-5-methyl-cis,cis-muconic semialdehyde. 4-Methylcatechol + Oxygen <=> 2-Hydroxy-5-methyl-cis,cis-muconic semialdehyde (R05295, EC 1.13.11.2). Catalysed by catechol 2,3-dioxygenase: Rleg_5525; catechol 2,3-dioxygenase: Rleg_0993.
  2-Hydroxy-5-methyl-cis,cis-muconate <=> 2-Oxo-5-methyl-cis-muconate (R05389, EC 5.3.2.6). Catalysed by 4-oxalocrotonate tautomerase: Rleg_6827.
  Acetoacetyl-CoA <=> (R)-3-Hydroxybutanoyl-CoA. (R)-3-Hydroxybutanoyl-CoA + NADP+ <=> Acetoacetyl-CoA + NADPH + H+ (R01977, EC 1.1.1.36). Catalysed by acetoacetyl-CoA reductase: Rleg_4149.
  (2S)-Ethylmalonyl-CoA <=> (2R)-Ethylmalonyl-CoA (R09979, EC 5.1.99.1). Catalysed by methylmalonyl-CoA/ethylmalonyl-CoA epimerase: Rleg_1369.
  Oxaloacetate + Acetyl-CoA <=> Citrate. Citrate + CoA <=> Acetyl-CoA + H2O + Oxaloacetate (R00351, EC 2.3.3.1). Catalysed by citrate synthase: Rleg_1789, Rleg_2026, Rleg_2027.
  Isocitrate <=> Oxalosuccinate. Isocitrate + NADP+ <=> Oxalosuccinate + NADPH + H+ (R01899, EC 1.1.1.42). Catalysed by isocitrate dehydrogenase: Rleg_2164.
  Oxalosuccinate <=> 2-Oxoglutarate. Oxalosuccinate <=> 2-Oxoglutarate + CO2 (R00268, EC 1.1.1.42). Catalysed by isocitrate dehydrogenase: Rleg_2164.
  2-Oxoglutarate <=> L-Glutamate. L-Glutamate + NADP+ + H2O <=> 2-Oxoglutarate + Ammonia + NADPH + H+ (R00248, EC 1.4.1.13). Catalysed by glutamate synthase (NADPH) large chain: Rleg_3616; glutamate synthase (NADPH) small chain: Rleg_3615.
  5-Oxopentanoate <=> Glutarate. 5-Oxopentanoate + NAD+ + H2O <=> Glutarate + NADH + H+ (R02401, EC 1.2.1.20). Catalysed by succinate-semialdehyde dehydrogenase / glutarate-semialdehyde dehydrogenase: Rleg_4355, Rleg_4999, Rleg_5024, Rleg_6540.
  Glutarate <=> Glutaryl-CoA. Glutarate + Succinyl-CoA <=> Glutaryl-CoA + Succinate (R13035, EC 2.8.3.-). Catalysed by glutaryl-CoA transferase: Rleg_2884.
  Glutaryl-CoA <=> Crotonoyl-CoA. Glutaryl-CoA + Electron-transferring flavoprotein <=> Crotonoyl-CoA + Reduced electron-transferring flavoprotein + CO2 (R02488, EC 1.3.8.6). Catalysed by glutaryl-CoA dehydrogenase: Rleg_6742.
  D-Lysine <=> 6-Amino-2-oxohexanoate (R13034). Catalysed by D-lysine oxidase: Rleg_0428.
  L-Pipecolate <=> (S)-2,3,4,5-Tetrahydropyridine-2-carboxylate. (S)-2,3,4,5-Tetrahydropyridine-2-carboxylate <=> L-Pipecolate (R08414). Catalysed by L-pipecolate oxidase: Rleg_4114.
  L-2-Aminoadipate 6-semialdehyde <=> L-2-Aminoadipate (R13037). Catalysed by L-aminoadipate-semialdehyde dehydrogenase: Rleg_4113.
  2-Oxoadipate <=> (R)-2-Hydroxyglutarate. 2-Oxoadipate + Oxygen <=> (R)-2-Hydroxyglutarate + CO2 (R13011, EC 1.13.11.93). Catalysed by 2-oxoadipate dioxygenase/decarboxylase: Rleg_4115.
  Glycine <=> L-Serine. 5,10-Methylenetetrahydrofolate + Glycine + H2O <=> Tetrahydrofolate + L-Serine (R00945, EC 2.1.2.1). Catalysed by glycine hydroxymethyltransferase: Rleg_1266.
  Hydroxypyruvate <=> D-Glycerate. D-Glycerate + NAD+ <=> Hydroxypyruvate + NADH + H+ (R01388, EC 1.1.1.26, 1.1.1.81). Catalysed by glyoxylate reductase: Rleg_4409; glyoxylate/hydroxypyruvate reductase: Rleg_4450, Rleg_5028.
  D-Glycerate <=> 2-Phospho-D-glycerate. D-Glycerate + ATP <=> 2-Phospho-D-glycerate + ADP (R08572, EC 2.7.1.165). Catalysed by glycerate 2-kinase: Rleg_1644.
  2-Phospho-D-glycerate <=> Phosphoenolpyruvate. 2-Phospho-D-glycerate <=> Phosphoenolpyruvate + H2O (R00658, EC 4.2.1.11). Catalysed by enolase 1/2/3: Rleg_1794.
  trans-Cinnamate <=> cis-3-(3-Carboxyethenyl)-3,5-cyclohexadiene-1,2-diol. trans-Cinnamate + Oxygen + NADH + H+ <=> cis-3-(3-Carboxyethenyl)-3,5-cyclohexadiene-1,2-diol + NAD+ (R06783, EC 1.14.12.19). Catalysed by 3-phenylpropionate/trans-cinnamate dioxygenase ferredoxin reductase component: Rleg_1138, Rleg_7185; 3-phenylpropionate/trans-cinnamate dioxygenase ferredoxin component: Rleg_7184.
  4-Methylbenzyl alcohol <=> p-Tolualdehyde. 4-Methylbenzyl alcohol + NAD+ <=> p-Tolualdehyde + NADH + H+ (R05282, EC 1.1.1.90). Catalysed by aryl-alcohol dehydrogenase: Rleg_4812.
  2-Methylbenzyl alcohol <=> 2-Methylbenzaldehyde. 2-Methylbenzyl alcohol + NAD+ <=> 2-Methylbenzaldehyde + NADH + H+ (R05348, EC 1.1.1.90). Catalysed by aryl-alcohol dehydrogenase: Rleg_4812.
  3-Methylbenzyl alcohol <=> 3-Methylbenzaldehyde. 3-Methylbenzyl alcohol + NAD+ <=> 3-Methylbenzaldehyde + NADH + H+ (R05347, EC 1.1.1.90). Catalysed by aryl-alcohol dehydrogenase: Rleg_4812.
  5-Carboxy-2-pentenoyl-CoA <=> (3S)-3-Hydroxyadipyl-CoA. 5-Carboxy-2-pentenoyl-CoA + H2O <=> (3S)-3-Hydroxyadipyl-CoA (R06942, EC 4.2.1.17). Catalysed by enoyl-CoA hydratase: Rleg_4640; 3-hydroxyacyl-CoA dehydrogenase / enoyl-CoA hydratase / 3-hydroxybutyryl-CoA epimerase: Rleg_0244.
  (3S)-3-Hydroxyadipyl-CoA <=> 3-Oxoadipyl-CoA. (3S)-3-Hydroxyadipyl-CoA + NAD+ <=> 3-Oxoadipyl-CoA + NADH + H+ (R06941, EC 1.1.1.157, 1.1.1.35). Catalysed by 3-hydroxybutyryl-CoA dehydrogenase: Rleg_3856; 3-hydroxyacyl-CoA dehydrogenase / enoyl-CoA hydratase / 3-hydroxybutyryl-CoA epimerase: Rleg_0244.
  3-Oxoadipyl-CoA <=> Succinyl-CoA. Succinyl-CoA + Acetyl-CoA <=> CoA + 3-Oxoadipyl-CoA (R00829, EC 2.3.1.174). Catalysed by 3-oxoadipyl-CoA thiolase: Rleg_6797.
  Acetate <=> Acetyl phosphate. ATP + Acetate <=> ADP + Acetyl phosphate (R00315, EC 2.7.2.1). Catalysed by acetate kinase: Rleg_3470.
  Acetate <=> Acetyl-CoA. ATP + Acetate + CoA <=> AMP + Diphosphate + Acetyl-CoA (R00235, EC 6.2.1.1). Catalysed by acetyl-CoA synthetase: Rleg_3834, Rleg_4245.
  Formate + Tetrahydrofolate <=> 10-Formyltetrahydrofolate. Tetrahydrofolate + Formate + ATP <=> ADP + Orthophosphate + 10-Formyltetrahydrofolate (R00943, EC 6.3.4.3). Catalysed by formate--tetrahydrofolate ligase: Rleg_3083.
  10-Formyltetrahydrofolate <=> 5,10-Methenyltetrahydrofolate. 5,10-Methenyltetrahydrofolate + H2O <=> 10-Formyltetrahydrofolate + H+ (R01655, EC 3.5.4.9). Catalysed by methylenetetrahydrofolate dehydrogenase (NADP+) / methenyltetrahydrofolate cyclohydrolase: Rleg_0385.
  5,10-Methenyltetrahydrofolate <=> 5,10-Methylenetetrahydrofolate. 5,10-Methylenetetrahydrofolate + NADP+ <=> 5,10-Methenyltetrahydrofolate + NADPH (R01220, EC 1.5.1.5). Catalysed by methylenetetrahydrofolate dehydrogenase (NADP+) / methenyltetrahydrofolate cyclohydrolase: Rleg_0385.
  5,10-Methylenetetrahydrofolate <=> 5-Methyltetrahydrofolate. 5-Methyltetrahydrofolate + NAD+ <=> 5,10-Methylenetetrahydrofolate + NADH + H+ (R07168, EC 1.5.1.54). Catalysed by methylenetetrahydrofolate reductase (NADH): Rleg_2878.
  5-Aminopentanal <=> 5-Aminopentanoate. 5-Aminopentanal + NAD+ + H2O <=> 5-Aminopentanoate + NADH + H+ (R12215, EC 1.2.1.19). Catalysed by aminobutyraldehyde dehydrogenase: Rleg_3727.
  (2R)-3-Sulfolactate <=> 3-Sulfopyruvate. (2R)-3-Sulfolactate + NAD+ <=> 3-Sulfopyruvate + NADH + H+ (R07136, EC 1.1.1.37). Catalysed by malate dehydrogenase: Rleg_3974.
  D-Galactonate <=> 2-Dehydro-3-deoxy-D-galactonate. D-Galactonate <=> 2-Dehydro-3-deoxy-D-galactonate + H2O (R03033, EC 4.2.1.6). Catalysed by galactonate dehydratase: Rleg_3767, Rleg_4861, Rleg_4867, Rleg_5182.
  3-Oxopropanoate <=> Acetyl-CoA. 3-Oxopropanoate + CoA + NAD+ <=> Acetyl-CoA + CO2 + NADH + H+ (R00705, EC 1.2.1.18, 1.2.1.27). Catalysed by malonate-semialdehyde dehydrogenase (acetylating) / methylmalonate-semialdehyde dehydrogenase: Rleg_0419.
  3-Oxopropanoate <=> Acetyl-CoA. 3-Oxopropanoate + CoA + NADP+ <=> Acetyl-CoA + CO2 + NADPH + H+ (R00706, EC 1.2.1.18). Catalysed by malonate-semialdehyde dehydrogenase (acetylating) / methylmalonate-semialdehyde dehydrogenase: Rleg_0419.
  Oxaloacetate <=> Phosphoenolpyruvate. ATP + Oxaloacetate <=> ADP + Phosphoenolpyruvate + CO2 (R00341, EC 4.1.1.49). Catalysed by phosphoenolpyruvate carboxykinase (ATP): Rleg_4297.
  Sulfate <=> Adenylyl sulfate. ATP + Sulfate <=> Diphosphate + Adenylyl sulfate (R00529, EC 2.7.7.4). Catalysed by sulfate adenylyltransferase subunit 1: Rleg_0880; sulfate adenylyltransferase subunit 2: Rleg_0881.
  3'-Phosphoadenylyl sulfate <=> Sulfite. Thioredoxin + 3'-Phosphoadenylyl sulfate <=> Thioredoxin disulfide + Sulfite + Adenosine 3',5'-bisphosphate (R02021, EC 1.8.4.8). Catalysed by phosphoadenosine phosphosulfate reductase: Rleg_0882.
  Sulfite <=> Hydrogen sulfide. Hydrogen sulfide + 3 NADP+ + 3 H2O <=> Sulfite + 3 NADPH + 3 H+ (R00858, EC 1.8.1.2). Catalysed by sulfite reductase (NADPH) hemoprotein beta-component: Rleg_1825.
  2-Oxo-2,3-dihydrofuran-5-acetate <=> 3-Oxoadipate. 2-Oxo-2,3-dihydrofuran-5-acetate + H2O <=> 3-Oxoadipate (R02991, EC 3.1.1.24). Catalysed by 3-oxoadipate enol-lactonase: Rleg_5072, Rleg_7077.
  3-(Methylthio)propanoyl-CoA <=> 3-(Methylthio)acryloyl-CoA. 3-(Methylthio)propanoyl-CoA + Acceptor <=> 3-(Methylthio)acryloyl-CoA + Reduced acceptor (R11130, EC 1.3.99.41). Catalysed by 3-(methylsulfanyl)propanoyl-CoA dehydrogenase: Rleg_0241, Rleg_0600.
  Benzyl alcohol <=> Benzaldehyde. Benzyl alcohol + NAD+ <=> Benzaldehyde + NADH + H+ (R01763, EC 1.1.1.90). Catalysed by aryl-alcohol dehydrogenase: Rleg_4812.
  (Z)-But-2-ene-1,2,3-tricarboxylate <=> (2S,3R)-3-Hydroxybutane-1,2,3-tricarboxylate. (2S,3R)-3-Hydroxybutane-1,2,3-tricarboxylate <=> (Z)-But-2-ene-1,2,3-tricarboxylate + H2O (R04425, EC 4.2.1.99). Catalysed by aconitate hydratase A / 2-methylisocitrate dehydratase: Rleg_4061.
  Acetaldehyde <=> Acetate. Acetaldehyde + NAD+ + H2O <=> Acetate + NADH + H+ (R00710, EC 1.2.1.3). Catalysed by aldehyde dehydrogenase (NAD+): Rleg_2281, Rleg_5026.
  Acetaldehyde <=> Acetate. Acetaldehyde + NADP+ + H2O <=> Acetate + NADPH + H+ (R00711, EC 1.2.1.-). Catalysed by aldehyde dehydrogenase: Rleg_3801.
  Acetylene <=> Ethylene. Acetylene + Reduced ferredoxin + 2 H+ + ATP + H2O <=> Ethylene + Oxidized ferredoxin + ADP + Orthophosphate (R05496, EC 1.18.6.1). Catalysed by nitrogenase molybdenum-iron protein alpha chain: Rleg_4931; nitrogenase iron protein NifH: Rleg_4930; nitrogenase molybdenum-iron protein beta chain: Rleg_4932.
  Glycolate <=> Glyoxylate. Glycolate + NADP+ <=> Glyoxylate + NADPH + H+ (R00465, EC 1.1.1.79). Catalysed by glyoxylate/hydroxypyruvate reductase: Rleg_4450, Rleg_5028.
  Glycolate <=> Glyoxylate. Glycolate + Oxygen <=> Glyoxylate + Hydrogen peroxide (R00475, EC 1.1.3.15). Catalysed by glycolate dehydrogenase FAD-linked subunit: Rleg_0494; glycolate dehydrogenase FAD-binding subunit: Rleg_0495; glycolate dehydrogenase iron-sulfur subunit: Rleg_0497.
  Glycolate <=> Glyoxylate. Glycolate + Acceptor <=> Glyoxylate + Reduced acceptor (R00476, EC 1.1.99.14). Catalysed by glycolate dehydrogenase FAD-linked subunit: Rleg_0494; glycolate dehydrogenase FAD-binding subunit: Rleg_0495; glycolate dehydrogenase iron-sulfur subunit: Rleg_0497.
  Glycolate <=> Glyoxylate. Glycolate + NAD+ <=> Glyoxylate + NADH + H+ (R00717, EC 1.1.1.26). Catalysed by glyoxylate reductase: Rleg_4409.
  Fumarate + Acetoacetate <=> 4-Fumarylacetoacetate. Acetoacetate + Fumarate <=> 4-Fumarylacetoacetate + H2O (R01364, EC 3.7.1.2). Catalysed by fumarylacetoacetate (FAA) hydrolase: Rleg_1512.
  (S)-Malate <=> Glyoxylate. (S)-Malate + CoA <=> Acetyl-CoA + H2O + Glyoxylate (R00472, EC 2.3.3.9). Catalysed by malate synthase: Rleg_4314.
  Pyruvate <=> Phosphoenolpyruvate. ATP + Pyruvate <=> ADP + Phosphoenolpyruvate (R00200, EC 2.7.1.40). Catalysed by pyruvate kinase: Rleg_3590.
  Pyruvate <=> Acetyl-CoA. Pyruvate + CoA + NAD+ <=> Acetyl-CoA + CO2 + NADH + H+ (R00209, EC 1.2.1.104). Catalysed by pyruvate dehydrogenase E1 component subunit alpha: Rleg_1796; pyruvate dehydrogenase E1 component subunit beta: Rleg_1797; dihydrolipoyl dehydrogenase: Rleg_1801, Rleg_3964, Rleg_6500; pyruvate dehydrogenase E2 component (dihydrolipoyllysine-residue acetyltransferase): Rleg_1798.
  Pyruvate + Succinate semialdehyde <=> 2,4-Dihydroxyhept-2-enedioate. Succinate semialdehyde + Pyruvate <=> 2,4-Dihydroxyhept-2-enedioate (R01647, EC 4.1.2.52). Catalysed by 4-hydroxy-2-oxoheptanedioate aldolase: Rleg_6690.
  Succinate semialdehyde <=> Succinate. Succinate semialdehyde + NAD+ + H2O <=> Succinate + NADH + H+ (R00713, EC 1.2.1.16). Catalysed by succinate-semialdehyde dehydrogenase / glutarate-semialdehyde dehydrogenase: Rleg_4355, Rleg_4999, Rleg_5024, Rleg_6540.
  Succinate semialdehyde <=> Succinate. Succinate semialdehyde + NADP+ + H2O <=> Succinate + NADPH + H+ (R00714, EC 1.2.1.16, 1.2.1.79). Catalysed by succinate-semialdehyde dehydrogenase / glutarate-semialdehyde dehydrogenase: Rleg_4355, Rleg_4999, Rleg_5024, Rleg_6540.
  (S)-3-Hydroxybutanoyl-CoA <=> Acetoacetyl-CoA. (S)-3-Hydroxybutanoyl-CoA + NADP+ <=> Acetoacetyl-CoA + NADPH + H+ (R01976, EC 1.1.1.157). Catalysed by 3-hydroxybutyryl-CoA dehydrogenase: Rleg_3856.
  L-Glutamate <=> L-Glutamine. 2 L-Glutamate + NADP+ <=> L-Glutamine + 2-Oxoglutarate + NADPH + H+ (R00114, EC 1.4.1.13). Catalysed by glutamate synthase (NADPH) large chain: Rleg_3616; glutamate synthase (NADPH) small chain: Rleg_3615.
  L-Glutamate <=> 2-Oxoglutarate. L-Glutamate + NAD+ + H2O <=> 2-Oxoglutarate + Ammonia + NADH + H+ (R00243, EC 1.4.1.2). Catalysed by glutamate dehydrogenase: Rleg_4237.
  2-Oxoglutarate <=> Succinyl-CoA. 2-Oxoglutarate + CoA + NAD+ <=> Succinyl-CoA + CO2 + NADH + H+ (R08549, EC 1.2.1.105). Catalysed by 2-oxoglutarate dehydrogenase E1 component: Rleg_3970; dihydrolipoyl dehydrogenase: Rleg_1801, Rleg_3964, Rleg_6500; 2-oxoglutarate dehydrogenase E2 component (dihydrolipoamide succinyltransferase): Rleg_3968.
  4-Aminobutanoate <=> Succinate semialdehyde. 4-Aminobutanoate + 2-Oxoglutarate <=> Succinate semialdehyde + L-Glutamate (R01648, EC 2.6.1.19). Catalysed by 4-aminobutyrate aminotransferase: Rleg_4356.
  L-Glutamate <=> L-Glutamyl-tRNA(Glu). tRNA(Glu) + L-Glutamate + ATP <=> L-Glutamyl-tRNA(Glu) + Diphosphate + AMP (R05578, EC 6.1.1.17). Catalysed by glutamyl-tRNA synthetase: Rleg_3717.
  (S)-4-Amino-5-oxopentanoate <=> 5-Aminolevulinate. 5-Aminolevulinate <=> (S)-4-Amino-5-oxopentanoate (R02272, EC 5.4.3.8). Catalysed by glutamate-1-semialdehyde 2,1-aminomutase: Rleg_4011.
  5-Aminolevulinate <=> Porphobilinogen. 2 5-Aminolevulinate <=> Porphobilinogen + 2 H2O (R00036, EC 4.2.1.24). Catalysed by porphobilinogen synthase: Rleg_1262.
  Porphobilinogen <=> Hydroxymethylbilane. 4 Porphobilinogen + H2O <=> Hydroxymethylbilane + 4 Ammonia (R00084, EC 2.5.1.61). Catalysed by hydroxymethylbilane synthase: Rleg_4020.
  Hydroxymethylbilane <=> Uroporphyrinogen III. Hydroxymethylbilane <=> Uroporphyrinogen III + H2O (R03165, EC 4.2.1.75). Catalysed by uroporphyrinogen-III synthase: Rleg_4021.
  Uroporphyrinogen III <=> Precorrin 2. 2 S-Adenosyl-L-methionine + Uroporphyrinogen III <=> 2 S-Adenosyl-L-homocysteine + Precorrin 2 (R03194, EC 2.1.1.107). Catalysed by uroporphyrin-III C-methyltransferase / precorrin-2 dehydrogenase / sirohydrochlorin ferrochelatase: Rleg_1823; uroporphyrin-III C-methyltransferase: Rleg_2366.
  Precorrin 2 <=> Sirohydrochlorin. Precorrin 2 + NAD+ <=> Sirohydrochlorin + NADH + H+ (R03947, EC 1.3.1.76). Catalysed by uroporphyrin-III C-methyltransferase / precorrin-2 dehydrogenase / sirohydrochlorin ferrochelatase: Rleg_1823.
  Isocitrate <=> Glyoxylate. Isocitrate <=> Succinate + Glyoxylate (R00479, EC 4.1.3.1). Catalysed by isocitrate/methylisocitrate lyase: Rleg_0405.
  3-Phospho-D-glycerate <=> 3-Phosphonooxypyruvate. 3-Phospho-D-glycerate + NAD+ <=> 3-Phosphonooxypyruvate + NADH + H+ (R01513, EC 1.1.1.95). Catalysed by D-3-phosphoglycerate dehydrogenase / 2-oxoglutarate reductase: Rleg_3486, Rleg_4983.
  Glycerone phosphate <=> Methylglyoxal. Glycerone phosphate <=> Methylglyoxal + Orthophosphate (R01016, EC 4.2.3.3). Catalysed by methylglyoxal synthase: Rleg_4444.
  D-Fructose 6-phosphate <=> D-Erythrose 4-phosphate. D-Fructose 6-phosphate + Orthophosphate <=> Acetyl phosphate + D-Erythrose 4-phosphate + H2O (R00761, EC 4.1.2.22). Catalysed by xylulose-5-phosphate/fructose-6-phosphate phosphoketolase: Rleg_3471.
  D-Fructose 6-phosphate <=> D-Fructose 1,6-bisphosphate. Diphosphate + D-Fructose 6-phosphate <=> Orthophosphate + D-Fructose 1,6-bisphosphate (R00764, EC 2.7.1.90). Catalysed by diphosphate-dependent phosphofructokinase: Rleg_2869.
  D-Ribose 5-phosphate <=> 5-Phospho-alpha-D-ribose 1-diphosphate. ATP + D-Ribose 5-phosphate <=> AMP + 5-Phospho-alpha-D-ribose 1-diphosphate (R01049, EC 2.7.6.1). Catalysed by ribose-phosphate pyrophosphokinase: Rleg_3026.
  D-Lysine <=> 6-Amino-2-oxohexanoate. D-Lysine + 2-Oxo acid <=> 6-Amino-2-oxohexanoate + D-Amino acid (R02851, EC 2.6.1.21). Catalysed by D-alanine transaminase: Rleg_0536, Rleg_1818.
  L-Serine <=> O-Acetyl-L-serine. L-Serine + Acetyl-CoA <=> O-Acetyl-L-serine + CoA (R00586, EC 2.3.1.30). Catalysed by serine O-acetyltransferase: Rleg_1765, Rleg_3685, Rleg_4370.
  Hydrogen sulfide + O-Acetyl-L-serine <=> Acetate + L-Cysteine. O-Acetyl-L-serine + Hydrogen sulfide <=> L-Cysteine + Acetate (R00897, EC 2.5.1.47). Catalysed by cysteine synthase: Rleg_1617, Rleg_4605.
  L-Serine <=> 5,10-Methylenetetrahydromethanopterin. L-Serine + 5,6,7,8-Tetrahydromethanopterin <=> 5,10-Methylenetetrahydromethanopterin + Glycine + H2O (R09099, EC 2.1.2.1). Catalysed by glycine hydroxymethyltransferase: Rleg_1266.
  2-Phospho-D-glycerate <=> 3-Phospho-D-glycerate (R01518, EC 5.4.2.11). Catalysed by 2,3-bisphosphoglycerate-dependent phosphoglycerate mutase: Rleg_2199, Rleg_4440.
  alpha-D-Glucose 6-phosphate <=> beta-D-Fructose 6-phosphate (R02740, EC 5.3.1.9). Catalysed by glucose-6-phosphate isomerase: Rleg_0143.
  Homogentisate <=> 4-Maleylacetoacetate. Homogentisate + Oxygen <=> 4-Maleylacetoacetate (R02519, EC 1.13.11.5). Catalysed by homogentisate 1,2-dioxygenase: Rleg_1511.
  4-Maleylacetoacetate <=> 4-Fumarylacetoacetate (R03181, EC 5.2.1.2). Catalysed by maleylacetoacetate isomerase: Rleg_1513, Rleg_2272.
  Benzene-1,2,4-triol <=> 2-Maleylacetate. Benzene-1,2,4-triol + Oxygen <=> 2-Maleylacetate (R03891, EC 1.13.11.37). Catalysed by hydroxyquinol 1,2-dioxygenase: Rleg_5533.
  Benzene-1,2,4-triol <=> 3-Hydroxy-cis,cis-muconate. Benzene-1,2,4-triol + Oxygen <=> 3-Hydroxy-cis,cis-muconate (R04061, EC 1.13.11.37). Catalysed by hydroxyquinol 1,2-dioxygenase: Rleg_5533.
  3-Fumarylpyruvate <=> Fumarate + Pyruvate. 3-Fumarylpyruvate + H2O <=> Fumarate + Pyruvate (R01085, EC 3.7.1.20). Catalysed by fumarylpyruvate hydrolase: Rleg_2706.
  4-Hydroxybenzoate <=> Phenol. 4-Hydroxybenzoate <=> Phenol + CO2 (R01238, EC 4.1.1.61). Catalysed by flavin prenyltransferase: Rleg_3995.
  3,4-Dihydroxybenzoate <=> 3-Carboxy-cis,cis-muconate. 3,4-Dihydroxybenzoate + Oxygen <=> 3-Carboxy-cis,cis-muconate (R01631, EC 1.13.11.3). Catalysed by protocatechuate 3,4-dioxygenase, alpha subunit: Rleg_7080; protocatechuate 3,4-dioxygenase, beta subunit: Rleg_7079.
